One subsystem of Path2Models BMID000000141936, a genome-scale metabolic model of Propionibacterium acnes TypeIA2 P.acn33: 9 reactions and 15 genes.
The model assigns no subsystems; reactions are grouped by the KEGG pathway of their KEGG reaction, so a group may be only a fragment of its pathway. Arrows are two-way because the pipeline did not curate directions.

- H(+) + 3-phospho-D-glycerate + ADP <=> D-glycerate + ATP in the intracellular. ATP:(R)-glycerate 3-phosphotransferase (EC 2.7.1.31), encoded by TIA2EST2_11190 or MetaCyc_GJX4_2235_MONOMER.
- a 1,2-diacylglycerol-3-phosphate + CoA <=> 1-acyl-sn-glycerol 3-phosphate + acyl-CoA in the intracellular. acyl-CoA:1-acyl-sn-glycerol-3-phosphate 2-O-acyltransferase (EC 2.3.1.51), encoded by TIA2EST2_03590 or TIA2EST2_10880.
- CoA + 1-acyl-sn-glycerol 3-phosphate <=> acyl-CoA + sn-glycerol 3-phosphate(2-) in the intracellular. acyl-CoA:sn-glycerol-3-phosphate 1-O-acyltransferase (EC 2.3.1.15), no gene assigned.
- H(+) + sn-glycerol 3-phosphate(2-) + ADP <=> ATP + alditol in the intracellular. ATP:glycerol 3-phosphotransferase (EC 2.7.1.30), encoded by TIA2EST2_11215 or MetaCyc_GJX4_2240_MONOMER.
- H2O + sn-glycerol 3-phosphate(2-) <=> alditol + phosphate in the intracellular. sn-glycerol-3-phosphate phosphohydrolase (EC 3.1.3.21), encoded by TIA2EST2_11215.
- H2O + a monoacylglycerol <=> H(+) + fatty acid anion + alditol in the intracellular. 1-acylglycerol acylhydrolase (EC 3.1.1.23, 3.1.1.79), no gene assigned.
- H2O + a triacylglycerol <=> H(+) + 1,2-diacyl-sn-glycerol + fatty acid anion in the intracellular. triacylglycerol acylhydrolase (EC 3.1.1.3, 3.1.1.34, 3.1.1.79), encoded by MetaCyc_GJX4_1743_MONOMER or MetaCyc_GJX4_1744_MONOMER or MetaCyc_GJX4_2028_MONOMER.
- H(+) + NADH(2-) + glycerone <=> NAD(+) + alditol in the intracellular. glycerol:NAD+ 2-oxidoreductase (EC 1.1.1.1, 1.1.1.14, 1.1.1.287, 1.1.1.6, 1.1.99.22), no gene assigned.
- H(+) + ADP + glycerone phosphate <=> ATP + glycerone in the intracellular. ATP:glycerone phosphotransferase (EC 2.7.1.29), encoded by TIA2EST2_03065 or TIA2EST2_09480 or TIA2EST2_09485 or MetaCyc_GJX4_607_MONOMER or MetaCyc_GJX4_1890_MONOMER or MetaCyc_GJX4_1891_MONOMER.

Subsystem: Glycerolipid metabolism